Inositol phosphate metabolism in Escherichia coli (strain ATCC 8739 / DSM 1576 / Crooks)
Subsystem of Path2Models BMID000000141760, a genome-scale metabolic model of Escherichia coli (strain ATCC 8739 / DSM 1576 / Crooks). It holds 5 reactions and 6 genes.
The model assigns no subsystems; reactions are grouped by the KEGG pathway of their KEGG reaction, so a group may be only a fragment of its pathway. Arrows are two-way because the pipeline did not curate directions.

reaction | equation | compartment | EC | gene rule | PMID
D-glyceraldehyde-3-phosphate aldose-ketose-isomerase | glycerone phosphate ⇌ D-glyceraldehyde 3-phosphate | intracellular | 5.3.1.1 | EcolC_4099 or MetaCyc_GI3G_4200_MONOMER | -
1D-myo-Inositol 3-phosphate phosphohydrolase | H2O + 1D-myo-inositol 3-phosphate(2-) ⇌ myo-inositol + phosphate | intracellular | 3.1.3.25 | EcolC_1144 | -
1D-myo-Inositol 4-phosphate phosphohydrolase | H2O + 1D-myo-inositol 4-phosphate(2-) ⇌ myo-inositol + phosphate | intracellular | 3.1.3.25 | EcolC_1144 | -
1D-myo-Inositol 1-phosphate phosphohydrolase | H2O + 1D-myo-inositol 1-phosphate(2-) ⇌ myo-inositol + phosphate | intracellular | 3.1.3.25 | EcolC_1144 or MetaCyc_GI3G_1175_MONOMER | -
myo-inositol-hexakisphosphate 4-phosphohydrolase | H2O + 1D-myo-inositol hexakisphosphate ⇌ 1D-myo-inositol 1,2,3,5,6-pentakisphosphate(10-) + phosphate | intracellular | 3.1.3.26, 3.1.3.62 | EcolC_2616 or MetaCyc_GI3G_173_MONOMER | -

Genes: EcolC_4099, MetaCyc_GI3G_4200_MONOMER, EcolC_1144, EcolC_2616, MetaCyc_GI3G_173_MONOMER, MetaCyc_GI3G_1175_MONOMER